# Degradation of aromatic compounds - Empidonax traillii (willow flycatcher)
KEGG pathway etl01220
Organism: Empidonax traillii (willow flycatcher) (Eukaryotes > Animals > Birds > Passeriformes)
Genes are placed on KEGG's reference pathway by orthology. The organism may not use every step.
Class: Pathway map

Microorganisms are known to be capable of degrading diverse chemical substances including man-made chemicals in the environment that are mostly aromatic compounds. This diagram illustrates combination patterns of reaction modules for biodegradation of aromatic compounds, consisting of three main types of ring dihydroxylation modules, followed by meta- or ortho-cleavage modules, together with an optional preprocessing module for converting methyl group to carboxyl group on the aromatic ring.

Reactions
epsilon-Caprolactone => 6-Hydroxyhexanoic acid. epsilon-Caprolactone + H2O <=> 6-Hydroxyhexanoic acid (R03751, EC 3.1.1.17). Catalysed by gluconolactonase: 114059550.
6-Hydroxyhexanoic acid => Adipate semialdehyde. 6-Hydroxyhexanoic acid + NADP+ <=> Adipate semialdehyde + NADPH + H+ (R05231, EC 1.1.1.2). Catalysed by alcohol dehydrogenase (NADP+): AKR1A1 (114062136).
1-Hydroxymethylnaphthalene => 1-Naphthaldehyde. 1-Hydroxymethylnaphthalene + NAD+ <=> 1-Naphthaldehyde + NADH + H+ (R06917, EC 1.1.1.1). Catalysed by S-(hydroxymethyl)glutathione dehydrogenase / alcohol dehydrogenase: 114066891.
(2-Naphthyl)methanol => 2-Naphthaldehyde. (2-Naphthyl)methanol + NAD+ <=> 2-Naphthaldehyde + NADH + H+ (R06927, EC 1.1.1.1). Catalysed by S-(hydroxymethyl)glutathione dehydrogenase / alcohol dehydrogenase: 114066891.
